One subsystem of Enterococcus_faecalis (ChildrenGutMicrobialGEMs), a genome-scale metabolic model of Enterococcus faecalis: 9 reactions.

1. S-Adenosyl-L-homocysteine homocysteinylribohydrolase, EC 3.2.2.9
   H2O + S-Adenosyl-homocysteine ⇌ Adenine + S-Ribosylhomocysteine  (cytosol)

2. Methylthioadenosine methylthioribohydrolase, EC 3.2.2.16
   H2O + 5-Methylthioadenosine ⇌ Adenine + 5-Methylthio-D-ribose  (cytosol)

3. serine O-acetyltransferase, EC 2.3.1.30
   Acetyl-CoA + L-Serine → CoA + O-Acetyl-L-serine  (cytosol)

4. O3-Acetyl-L-serine acetate-lyase (adding hydrogen sulfide), EC 2.5.1.47
   H2S + O-Acetyl-L-serine → H+ + Acetate + L-Cysteine  (cytosol)

5. L-Cysteine L-homocysteine-lyase (deaminating), EC 4.1.99.1
   H2O + L-Cysteine → Pyruvate + H2S + NH3  (cytosol)

6. ATP:L-methione S-adenosyltransferase, EC 2.5.1.6
   ATP + H2O + L-Methionine → PPi + Phosphate + S-Adenosyl-L-methionine  (cytosol)

7. L-methionine:oxidized-thioredoxin S-oxidoreductase, EC 1.8.4.13
   H2O + L-Methionine + trdox ⇌ trdrd + L-Methionine S-oxide  (cytosol)

8. 5-Methyltetrahydrofolate:L-homocysteine S-methyltransferase, EC 2.1.1.13
   L-Methionine + Tetrahydrofolate → Homocysteine + 5-Methyltetrahydrofolate  (cytosol)
   Genes: unknown gene

9. S-Adenosyl-L-homocysteine hydrolase, EC 3.3.1.1
   H2O + S-Adenosyl-homocysteine → Homocysteine + Adenosine  (cytosol)
   Genes: unknown gene

Subsystem: Cysteine and methionine metabolism